One subsystem of P3_A9 (Mvgnu/glyclact), a genome-scale metabolic model of an organism or community that the file does not name: 29 reactions and 23 genes.
The model file names no subsystems; reactions are grouped by the subsystem or pathway that their identifiers have in BiGG, VMH, KEGG or MetaCyc, so a group may be only a fragment of its pathway.

reaction | equation | compartment | EC | gene rule | PMID
GABA transport via ABC system  periplasm | 4-Aminobutanoate [periplasm] + ATP [cytosol] + H2O [cytosol] -> 4-Aminobutanoate [cytosol] + ADP [cytosol] + H+ [cytosol] + Phosphate [cytosol] | several | - | IEIDKBMP_01194 and IEIDKBMP_04527 and IEIDKBMP_06094 | -
Agmatine transport via ABC system  periplasm | Agmatine [periplasm] + ATP [cytosol] + H2O [cytosol] -> ADP [cytosol] + Agmatine [cytosol] + H+ [cytosol] + Phosphate [cytosol] | several | - | - | -
L Alaninylglutamate  LalaLglu  transport via ABC system  periplasm | L-alanine-L-glutamate [periplasm] + ATP [cytosol] + H2O [cytosol] -> L-alanine-L-glutamate [cytosol] + ADP [cytosol] + H+ [cytosol] + Phosphate [cytosol] | several | - | (IEIDKBMP_00576 and IEIDKBMP_00783 and IEIDKBMP_01523 and IEIDKBMP_01524 and IEIDKBMP_04168) or (IEIDKBMP_00783 and IEIDKBMP_01522 and IEIDKBMP_01523 and IEIDKBMP_01524 and IEIDKBMP_04168) or (IEIDKBMP_00783 and IEIDKBMP_01523 and IEIDKBMP_01524 and IEIDKBMP_01709 and IEIDKBMP_04168) | -
L Alaninylhistidine  Ala His  transport via ABC system  periplasm | L alaninylhistidine [periplasm] + ATP [cytosol] + H2O [cytosol] -> ADP [cytosol] + L alaninylhistidine [cytosol] + H+ [cytosol] + Phosphate [cytosol] | several | - | (IEIDKBMP_00576 and IEIDKBMP_00783 and IEIDKBMP_01523 and IEIDKBMP_01524 and IEIDKBMP_04168) or (IEIDKBMP_00783 and IEIDKBMP_01522 and IEIDKBMP_01523 and IEIDKBMP_01524 and IEIDKBMP_04168) or (IEIDKBMP_00783 and IEIDKBMP_01523 and IEIDKBMP_01524 and IEIDKBMP_01709 and IEIDKBMP_04168) | -
L Alaninylleucine  Ala Leu  transport via ABC system  periplasm | L alaninylleucine [periplasm] + ATP [cytosol] + H2O [cytosol] -> ADP [cytosol] + L alaninylleucine [cytosol] + H+ [cytosol] + Phosphate [cytosol] | several | - | (IEIDKBMP_00576 and IEIDKBMP_00783 and IEIDKBMP_01523 and IEIDKBMP_01524 and IEIDKBMP_04168) or (IEIDKBMP_00783 and IEIDKBMP_01522 and IEIDKBMP_01523 and IEIDKBMP_01524 and IEIDKBMP_04168) or (IEIDKBMP_00783 and IEIDKBMP_01523 and IEIDKBMP_01524 and IEIDKBMP_01709 and IEIDKBMP_04168) | -
L Alaninylthreonine  Ala thr  transport via ABC system  periplasm | L alaninylthreonine [periplasm] + ATP [cytosol] + H2O [cytosol] -> ADP [cytosol] + L alaninylthreonine [cytosol] + H+ [cytosol] + Phosphate [cytosol] | several | - | (IEIDKBMP_00576 and IEIDKBMP_00783 and IEIDKBMP_01523 and IEIDKBMP_01524 and IEIDKBMP_04168) or (IEIDKBMP_00783 and IEIDKBMP_01522 and IEIDKBMP_01523 and IEIDKBMP_01524 and IEIDKBMP_04168) or (IEIDKBMP_00783 and IEIDKBMP_01523 and IEIDKBMP_01524 and IEIDKBMP_01709 and IEIDKBMP_04168) | -
L Alaninyltryptophan  Ala Trp  transport via ABC system  periplasm | L alaninyltryptophan [periplasm] + ATP [cytosol] + H2O [cytosol] -> ADP [cytosol] + L alaninyltryptophan [cytosol] + H+ [cytosol] + Phosphate [cytosol] | several | - | (IEIDKBMP_00576 and IEIDKBMP_00783 and IEIDKBMP_01523 and IEIDKBMP_01524 and IEIDKBMP_04168) or (IEIDKBMP_00783 and IEIDKBMP_01522 and IEIDKBMP_01523 and IEIDKBMP_01524 and IEIDKBMP_04168) or (IEIDKBMP_00783 and IEIDKBMP_01523 and IEIDKBMP_01524 and IEIDKBMP_01709 and IEIDKBMP_04168) | -
Beta alanyl L alanine transport via ABC system  periplasm | ATP [cytosol] + Beta alanylL alanine [periplasm] + H2O [cytosol] -> ADP [cytosol] + Beta alanylL alanine [cytosol] + H+ [cytosol] + Phosphate [cytosol] | several | - | (IEIDKBMP_00576 and IEIDKBMP_00783 and IEIDKBMP_01523 and IEIDKBMP_01524 and IEIDKBMP_04168) or (IEIDKBMP_00783 and IEIDKBMP_01522 and IEIDKBMP_01523 and IEIDKBMP_01524 and IEIDKBMP_04168) or (IEIDKBMP_00783 and IEIDKBMP_01523 and IEIDKBMP_01524 and IEIDKBMP_01709 and IEIDKBMP_04168) | -
Beta alanyl beta alanine transport via ABC system  periplasm | ATP [cytosol] + Beta alanyl beta alanine [periplasm] + H2O [cytosol] -> ADP [cytosol] + Beta alanyl beta alanine [cytosol] + H+ [cytosol] + Phosphate [cytosol] | several | - | (IEIDKBMP_00576 and IEIDKBMP_00783 and IEIDKBMP_01523 and IEIDKBMP_01524 and IEIDKBMP_04168) or (IEIDKBMP_00783 and IEIDKBMP_01522 and IEIDKBMP_01523 and IEIDKBMP_01524 and IEIDKBMP_04168) or (IEIDKBMP_00783 and IEIDKBMP_01523 and IEIDKBMP_01524 and IEIDKBMP_01709 and IEIDKBMP_04168) | -
Beta alanyl L glycine transport via ABC system  periplasm | ATP [cytosol] + Beta alanylL glycine [periplasm] + H2O [cytosol] -> ADP [cytosol] + Beta alanylL glycine [cytosol] + H+ [cytosol] + Phosphate [cytosol] | several | - | (IEIDKBMP_00576 and IEIDKBMP_00783 and IEIDKBMP_01523 and IEIDKBMP_01524 and IEIDKBMP_04168) or (IEIDKBMP_00783 and IEIDKBMP_01522 and IEIDKBMP_01523 and IEIDKBMP_01524 and IEIDKBMP_04168) or (IEIDKBMP_00783 and IEIDKBMP_01523 and IEIDKBMP_01524 and IEIDKBMP_01709 and IEIDKBMP_04168) | -
Beta alanyl L leucine transport via ABC system  periplasm | ATP [cytosol] + Beta alanylL leucine [periplasm] + H2O [cytosol] -> ADP [cytosol] + Beta alanylL leucine [cytosol] + H+ [cytosol] + Phosphate [cytosol] | several | - | (IEIDKBMP_00576 and IEIDKBMP_00783 and IEIDKBMP_01523 and IEIDKBMP_01524 and IEIDKBMP_04168) or (IEIDKBMP_00783 and IEIDKBMP_01522 and IEIDKBMP_01523 and IEIDKBMP_01524 and IEIDKBMP_04168) or (IEIDKBMP_00783 and IEIDKBMP_01523 and IEIDKBMP_01524 and IEIDKBMP_01709 and IEIDKBMP_04168) | -
Beta alanyl L alanine transport via ABC system  periplasm | ATP [cytosol] + Beta Alaninamide [periplasm] + H2O [cytosol] -> ADP [cytosol] + Beta Alaninamide [cytosol] + H+ [cytosol] + Phosphate [cytosol] | several | - | (IEIDKBMP_00576 and IEIDKBMP_00783 and IEIDKBMP_01523 and IEIDKBMP_01524 and IEIDKBMP_04168) or (IEIDKBMP_00783 and IEIDKBMP_01522 and IEIDKBMP_01523 and IEIDKBMP_01524 and IEIDKBMP_04168) or (IEIDKBMP_00783 and IEIDKBMP_01523 and IEIDKBMP_01524 and IEIDKBMP_01709 and IEIDKBMP_04168) | -
Carnosine transport via ABC system  periplasm | ATP [cytosol] + L-Carnosine [periplasm] + H2O [cytosol] -> ADP [cytosol] + L-Carnosine [cytosol] + H+ [cytosol] + Phosphate [cytosol] | several | - | (IEIDKBMP_00576 and IEIDKBMP_00783 and IEIDKBMP_01523 and IEIDKBMP_01524 and IEIDKBMP_04168) or (IEIDKBMP_00783 and IEIDKBMP_01522 and IEIDKBMP_01523 and IEIDKBMP_01524 and IEIDKBMP_04168) or (IEIDKBMP_00783 and IEIDKBMP_01523 and IEIDKBMP_01524 and IEIDKBMP_01709 and IEIDKBMP_04168) | -
D lysine transport via ABC system  periplasm | ATP [cytosol] + H2O [cytosol] + D-Lysine [periplasm] -> ADP [cytosol] + H+ [cytosol] + D-Lysine [cytosol] + Phosphate [cytosol] | several | - | IEIDKBMP_03603 | -
Dimethyl sulfone transport via ABC system  periplasm | ATP [cytosol] + Dimethyl sulfone [periplasm] + H2O [cytosol] -> ADP [cytosol] + Dimethyl sulfone [cytosol] + H+ [cytosol] + Phosphate [cytosol] | several | - | (IEIDKBMP_00058 and IEIDKBMP_00059) or (IEIDKBMP_03954 and IEIDKBMP_03955 and IEIDKBMP_03956) | -
L Glycinylglutamine  Gly Gln  transport via ABC system  periplasm | ATP [cytosol] + L glycinylglutamine [periplasm] + H2O [cytosol] -> ADP [cytosol] + L glycinylglutamine [cytosol] + H+ [cytosol] + Phosphate [cytosol] | several | - | (IEIDKBMP_00576 and IEIDKBMP_00783 and IEIDKBMP_01523 and IEIDKBMP_01524 and IEIDKBMP_04168) or (IEIDKBMP_00783 and IEIDKBMP_01522 and IEIDKBMP_01523 and IEIDKBMP_01524 and IEIDKBMP_04168) or (IEIDKBMP_00783 and IEIDKBMP_01523 and IEIDKBMP_01524 and IEIDKBMP_01709 and IEIDKBMP_04168) | -
L Glycinylglutamate  Gly Glu  transport via ABC system  periplasm | ATP [cytosol] + L glycinylglutamate [periplasm] + H2O [cytosol] -> ADP [cytosol] + L glycinylglutamate [cytosol] + H+ [cytosol] + Phosphate [cytosol] | several | - | (IEIDKBMP_00576 and IEIDKBMP_00783 and IEIDKBMP_01523 and IEIDKBMP_01524 and IEIDKBMP_04168) or (IEIDKBMP_00783 and IEIDKBMP_01522 and IEIDKBMP_01523 and IEIDKBMP_01524 and IEIDKBMP_04168) or (IEIDKBMP_00783 and IEIDKBMP_01523 and IEIDKBMP_01524 and IEIDKBMP_01709 and IEIDKBMP_04168) | -
L Glycinilglycine  Gly Gly  transport via ABC system  periplasm | ATP [cytosol] + Glycylglycine [periplasm] + H2O [cytosol] -> ADP [cytosol] + Glycylglycine [cytosol] + H+ [cytosol] + Phosphate [cytosol] | several | - | (IEIDKBMP_00576 and IEIDKBMP_00783 and IEIDKBMP_01523 and IEIDKBMP_01524 and IEIDKBMP_04168) or (IEIDKBMP_00783 and IEIDKBMP_01522 and IEIDKBMP_01523 and IEIDKBMP_01524 and IEIDKBMP_04168) or (IEIDKBMP_00783 and IEIDKBMP_01523 and IEIDKBMP_01524 and IEIDKBMP_01709 and IEIDKBMP_04168) | -
L Glycinylmethionine  Gly Met  transport via ABC system  periplasm | ATP [cytosol] + L Glycinylmethionine [periplasm] + H2O [cytosol] -> ADP [cytosol] + L Glycinylmethionine [cytosol] + H+ [cytosol] + Phosphate [cytosol] | several | - | (IEIDKBMP_00576 and IEIDKBMP_00783 and IEIDKBMP_01523 and IEIDKBMP_01524 and IEIDKBMP_04168) or (IEIDKBMP_00783 and IEIDKBMP_01522 and IEIDKBMP_01523 and IEIDKBMP_01524 and IEIDKBMP_04168) or (IEIDKBMP_00783 and IEIDKBMP_01523 and IEIDKBMP_01524 and IEIDKBMP_01709 and IEIDKBMP_04168) | -
L Glycinilphenylalanin  Gly Phe  transport via ABC system  periplasm | ATP [cytosol] + Glycylphenylalanine [periplasm] + H2O [cytosol] -> ADP [cytosol] + Glycylphenylalanine [cytosol] + H+ [cytosol] + Phosphate [cytosol] | several | - | (IEIDKBMP_00576 and IEIDKBMP_00783 and IEIDKBMP_01523 and IEIDKBMP_01524 and IEIDKBMP_04168) or (IEIDKBMP_00783 and IEIDKBMP_01522 and IEIDKBMP_01523 and IEIDKBMP_01524 and IEIDKBMP_04168) or (IEIDKBMP_00783 and IEIDKBMP_01523 and IEIDKBMP_01524 and IEIDKBMP_01709 and IEIDKBMP_04168) | -
L Glycinylserine  Gly Ser  transport via ABC system  periplasm | ATP [cytosol] + L glycinylserine [periplasm] + H2O [cytosol] -> ADP [cytosol] + L glycinylserine [cytosol] + H+ [cytosol] + Phosphate [cytosol] | several | - | (IEIDKBMP_00576 and IEIDKBMP_00783 and IEIDKBMP_01523 and IEIDKBMP_01524 and IEIDKBMP_04168) or (IEIDKBMP_00783 and IEIDKBMP_01522 and IEIDKBMP_01523 and IEIDKBMP_01524 and IEIDKBMP_04168) or (IEIDKBMP_00783 and IEIDKBMP_01523 and IEIDKBMP_01524 and IEIDKBMP_01709 and IEIDKBMP_04168) | -
L Histidinylglycine  His Gly  transport via ABC system  periplasm | ATP [cytosol] + H2O [cytosol] + L histidinylglycine [periplasm] -> ADP [cytosol] + H+ [cytosol] + L histidinylglycine [cytosol] + Phosphate [cytosol] | several | - | (IEIDKBMP_00576 and IEIDKBMP_00783 and IEIDKBMP_01523 and IEIDKBMP_01524 and IEIDKBMP_04168) or (IEIDKBMP_00783 and IEIDKBMP_01522 and IEIDKBMP_01523 and IEIDKBMP_01524 and IEIDKBMP_04168) or (IEIDKBMP_00783 and IEIDKBMP_01523 and IEIDKBMP_01524 and IEIDKBMP_01709 and IEIDKBMP_04168) | -
L Histidinylhistidine  His His  transport via ABC system  periplasm | ATP [cytosol] + H2O [cytosol] + L histidinylhistidine [periplasm] -> ADP [cytosol] + H+ [cytosol] + L histidinylhistidine [cytosol] + Phosphate [cytosol] | several | - | (IEIDKBMP_00576 and IEIDKBMP_00783 and IEIDKBMP_01523 and IEIDKBMP_01524 and IEIDKBMP_04168) or (IEIDKBMP_00783 and IEIDKBMP_01522 and IEIDKBMP_01523 and IEIDKBMP_01524 and IEIDKBMP_04168) or (IEIDKBMP_00783 and IEIDKBMP_01523 and IEIDKBMP_01524 and IEIDKBMP_01709 and IEIDKBMP_04168) | -
L leucylleucine  leuleu  transport via ABC system  periplasm | ATP [cytosol] + H2O [cytosol] + Leucylleucine [periplasm] -> ADP [cytosol] + H+ [cytosol] + Leucylleucine [cytosol] + Phosphate [cytosol] | several | - | (IEIDKBMP_00576 and IEIDKBMP_00783 and IEIDKBMP_01523 and IEIDKBMP_01524 and IEIDKBMP_04168) or (IEIDKBMP_00783 and IEIDKBMP_01522 and IEIDKBMP_01523 and IEIDKBMP_01524 and IEIDKBMP_04168) or (IEIDKBMP_00783 and IEIDKBMP_01523 and IEIDKBMP_01524 and IEIDKBMP_01709 and IEIDKBMP_04168) | -
Phenylacetaldehyde transport via ABC system  periplasm | ATP [cytosol] + H2O [cytosol] + Phenylacetaldehyde [periplasm] -> ADP [cytosol] + H+ [cytosol] + Phenylacetaldehyde [cytosol] + Phosphate [cytosol] | several | - | IEIDKBMP_04069 | -
Phenyl ethylamine transport via ABC system  periplasm | ATP [cytosol] + H2O [cytosol] + Phenethylamine [periplasm] -> ADP [cytosol] + H+ [cytosol] + Phenethylamine [cytosol] + Phosphate [cytosol] | several | - | IEIDKBMP_04069 | -
Phosphate transport via ABC system  uptake  periplasm | ATP [cytosol] + H2O [cytosol] + Diphosphate [periplasm] -> ADP [cytosol] + H+ [cytosol] + Phosphate [cytosol] + Diphosphate [cytosol] | several | - | IEIDKBMP_02302 | -
Urea transport via ABC system (periplasm) | ATP [cytosol] + H2O [cytosol] + Urea [periplasm] -> ADP [cytosol] + H+ [cytosol] + Phosphate [cytosol] + Urea [cytosol] | several | - | (IEIDKBMP_01666 and IEIDKBMP_01667 and IEIDKBMP_01668 and IEIDKBMP_01669) or (IEIDKBMP_01665 and IEIDKBMP_01666 and IEIDKBMP_01667 and IEIDKBMP_01668 and IEIDKBMP_01669) | -
Pentanesulfonate transport via ABC system  periplasm | ATP [cytosol] + H2O [cytosol] + Pentanesulfonate [periplasm] -> ADP [cytosol] + H+ [cytosol] + Pentanesulfonate [cytosol] + Phosphate [cytosol] | several | - | (IEIDKBMP_00058 and IEIDKBMP_00059) or (IEIDKBMP_03954 and IEIDKBMP_03955 and IEIDKBMP_03956) | -

Subsystem: Transport, ABC system